Transport in an organism or community that the file does not name (part 13 of 111)
Subsystem of modelKMX_Inulinase (edkerk/pcSecYeastSpecies), a genome-scale metabolic model of an organism or community that the file does not name. It holds 21474 reactions and 269 genes.
The model file names no subsystems; reactions are grouped by the subsystem or pathway that their identifiers have in BiGG, VMH, KEGG or MetaCyc, so a group may be only a fragment of its pathway.

1384. KLMA_30028_OG_M1_M8_COPII_common_ERGLA_Ypt1p_Uso1p_bug1p_Bet3p_Bet5p_Trs20p_Trs23p_Trs31p_Trs33p COPII fusion (KLMA_30028_COPII_ERGL_sec_Ypt1p_Uso1p_bug1p_Bet3p_Bet5p_Trs20p_Trs23p_Trs31p_Trs33p_complex)
   H2O [cytoplasm] + GTP [cytoplasm] + KLMA 30028 OG M1 M8 COP coated [cytoplasm] -> H+ [cytoplasm] + phosphate [cytoplasm] + GDP [cytoplasm] + KLMA 30028 OG M1 M8[Golgi] [Golgi]

1385. KLMA 30028 OG M1 M9 ERAD misfold sec Kar2p complex (KLMA_30028_misfold_ERAD_sec_Kar2p_complex)
   16 H2O[endoplasmic reticulum] + 16 ATP [endoplasmic reticulum] + KLMA_30028_OG_M1_M9 [endoplasmic reticulum] -> 16 H+[endoplasmic reticulum] + 16 phosphate [endoplasmic reticulum] + 16 ADP [endoplasmic reticulum] + KLMA_30028_OG_M1_M9_misf [endoplasmic reticulum]

1386. KLMA_30028_OG_M1_M9_ER demanosylation_s_ERAD3A_sec_Mns1p_complex (KLMA_30028_ERAD3A_sec_Mns1p_complex)
   2 H2O[endoplasmic reticulum] + KLMA_30028_OG_M1_M9_misf_G1 [endoplasmic reticulum] -> 2 D-mannose [endoplasmic reticulum] + KLMA_30028_OG_M1_M9_misf_G2 [endoplasmic reticulum]

1387. KLMA_30028_OG_M1_M9_ERNG_FL_NG_Htm1p_Pdi1P complex ER demanosylation (KLMA_30028_ERAD4A_sec_Mnl1p_Pdi1p_complex)
   2 H2O[endoplasmic reticulum] + KLMA_30028_OG_M1_M9_misf_G2 [endoplasmic reticulum] -> 2 D-mannose [endoplasmic reticulum] + KLMA_30028_OG_M1_M9_misf_G3 [endoplasmic reticulum]

1388. KLMA 30028 OG M1 M9 cycle accumulation sec acc kar2p complex (KLMA_30028_cycle_accumulation_sec_acc_Kar2p_complex)
   160 H2O[endoplasmic reticulum] + 160 ATP [endoplasmic reticulum] + KLMA_30028_OG_M1_M9_misf2 [endoplasmic reticulum] -> 160 H+[endoplasmic reticulum] + 160 phosphate [endoplasmic reticulum] + 160 ADP [endoplasmic reticulum] + KLMA_30028_OG_M1_M9_misfolding_acc [endoplasmic reticulum]

1389. KLMA_30031_OG_M1_ERNG_FLI_NG_Cwh41p_complex ER Glycan trimming I (KLMA_30031_ERNG_FLI_NG_sec_Cwh41p_complex)
   H2O[endoplasmic reticulum] + KLMA_30031_OG_M1_G3M9 [endoplasmic reticulum] -> D-glucose[endoplasmic reticulum] + KLMA_30031_OG_M1_G2M9 [endoplasmic reticulum]

1390. KLMA_30031_OG_M1_ERNG_FLII_NG_Rot2p_complex ER Glycan trimming II (KLMA_30031_ERNG_FLII_NG_sec_Rot2p_complex)
   H2O[endoplasmic reticulum] + KLMA_30031_OG_M1_G2M9 [endoplasmic reticulum] -> D-glucose[endoplasmic reticulum] + KLMA_30031_OG_M1_G1M9 [endoplasmic reticulum]

1391. KLMA_30031_OG_M1_ERNG_FLIII_NG_Rot2p_complex ER Glycan trimming III (KLMA_30031_ERNG_FLIII_NG_sec_Rot2p_complex)
   H2O[endoplasmic reticulum] + KLMA_30031_OG_M1_G1M9 [endoplasmic reticulum] -> D-glucose[endoplasmic reticulum] + KLMA_30031_OG_M1_M9 [endoplasmic reticulum]

1392. KLMA_30031_OG_M1_ERNG_FLIV_NG_Mns1p_complex ER demanosylation I (KLMA_30031_ERNG_FLIV_NG_sec_Mns1p_complex)
   H2O[endoplasmic reticulum] + KLMA_30031_OG_M1_M9 [endoplasmic reticulum] -> D-mannose [endoplasmic reticulum] + KLMA_30031_OG_M1_M8 [endoplasmic reticulum]

1393. KLMA_30031_OG_M1_M8_COPII_TransM_ERGL1B_sec_Sec12p_Sar1p_Sec23p_Sec24p_Bet1p_Bos1p_complex Pre budding complex forming for soluble proteins (KLMA_30031_COPII_TransM_ERGL1B_sec_Sec12p_Sar1p_Sec23p_Sec24p_Bet1p_Bos1p_complex)
   H2O[endoplasmic reticulum] + GTP [endoplasmic reticulum] + KLMA_30031_OG_M1_M8 [endoplasmic reticulum] -> H+[endoplasmic reticulum] + GDP [endoplasmic reticulum] + phosphate [endoplasmic reticulum] + KLMA_30031_OG_M1_M8_COP_coated [endoplasmic reticulum]

1394. KLMA_30031_OG_M1_M8_COPII_common_ERGLA_Sec12p_Sar1p_Sec23p_Sec24p_Erv29p COPII formation (KLMA_30031_COPII_ERGL_sec_Sec13p_Sec31p_Sec16p_Sed4p_Sec5p_Sec17p_complex)
   KLMA_30031_OG_M1_M8_COP_coated [endoplasmic reticulum] -> KLMA 30031 OG M1 M8 COP coated [cytoplasm]

1395. KLMA_30031_OG_M1_M8_COPII_common_ERGLA_Ypt1p_Uso1p_bug1p_Bet3p_Bet5p_Trs20p_Trs23p_Trs31p_Trs33p COPII fusion (KLMA_30031_COPII_ERGL_sec_Ypt1p_Uso1p_bug1p_Bet3p_Bet5p_Trs20p_Trs23p_Trs31p_Trs33p_complex)
   H2O [cytoplasm] + GTP [cytoplasm] + KLMA 30031 OG M1 M8 COP coated [cytoplasm] -> H+ [cytoplasm] + phosphate [cytoplasm] + GDP [cytoplasm] + KLMA 30031 OG M1 M8[Golgi] [Golgi]

1396. KLMA 30031 OG M1 M9 ERAD misfold sec Kar2p complex (KLMA_30031_misfold_ERAD_sec_Kar2p_complex)
   10 H2O[endoplasmic reticulum] + 10 ATP [endoplasmic reticulum] + KLMA_30031_OG_M1_M9 [endoplasmic reticulum] -> 10 H+[endoplasmic reticulum] + 10 phosphate [endoplasmic reticulum] + 10 ADP [endoplasmic reticulum] + KLMA_30031_OG_M1_M9_misf [endoplasmic reticulum]

1397. KLMA_30031_OG_M1_M9_ER demanosylation_s_ERAD3A_sec_Mns1p_complex (KLMA_30031_ERAD3A_sec_Mns1p_complex)
   H2O[endoplasmic reticulum] + KLMA_30031_OG_M1_M9_misf_G1 [endoplasmic reticulum] -> D-mannose [endoplasmic reticulum] + KLMA_30031_OG_M1_M9_misf_G2 [endoplasmic reticulum]

1398. KLMA_30031_OG_M1_M9_ERNG_FL_NG_Htm1p_Pdi1P complex ER demanosylation (KLMA_30031_ERAD4A_sec_Mnl1p_Pdi1p_complex)
   H2O[endoplasmic reticulum] + KLMA_30031_OG_M1_M9_misf_G2 [endoplasmic reticulum] -> D-mannose [endoplasmic reticulum] + KLMA_30031_OG_M1_M9_misf_G3 [endoplasmic reticulum]

1399. KLMA 30031 OG M1 M9 cycle accumulation sec acc kar2p complex (KLMA_30031_cycle_accumulation_sec_acc_Kar2p_complex)
   100 H2O[endoplasmic reticulum] + 100 ATP [endoplasmic reticulum] + KLMA_30031_OG_M1_M9_misf2 [endoplasmic reticulum] -> 100 H+[endoplasmic reticulum] + 100 phosphate [endoplasmic reticulum] + 100 ADP [endoplasmic reticulum] + KLMA_30031_OG_M1_M9_misfolding_acc [endoplasmic reticulum]

1400. KLMA_30034_ERNG_FLI_NG_Cwh41p_complex ER Glycan trimming I (KLMA_30034_ERNG_FLI_NG_sec_Cwh41p_complex)
   8 H2O[endoplasmic reticulum] + KLMA_30034_G3M9 [endoplasmic reticulum] -> 8 D-glucose[endoplasmic reticulum] + KLMA_30034_G2M9 [endoplasmic reticulum]

1401. KLMA_30034_ERNG_FLII_NG_Rot2p_complex ER Glycan trimming II (KLMA_30034_ERNG_FLII_NG_sec_Rot2p_complex)
   8 H2O[endoplasmic reticulum] + KLMA_30034_G2M9 [endoplasmic reticulum] -> 8 D-glucose[endoplasmic reticulum] + KLMA_30034_G1M9 [endoplasmic reticulum]

1402. KLMA_30034_ERNG_FLIII_NG_Rot2p_complex ER Glycan trimming III (KLMA_30034_ERNG_FLIII_NG_sec_Rot2p_complex)
   8 H2O[endoplasmic reticulum] + KLMA_30034_G1M9 [endoplasmic reticulum] -> 8 D-glucose[endoplasmic reticulum] + KLMA_30034_M9 [endoplasmic reticulum]

1403. KLMA_30034_ERNG_FLIV_NG_Mns1p_complex ER demanosylation I (KLMA_30034_ERNG_FLIV_NG_sec_Mns1p_complex)
   8 H2O[endoplasmic reticulum] + KLMA_30034_M9 [endoplasmic reticulum] -> 8 D-mannose [endoplasmic reticulum] + KLMA_30034_M8 [endoplasmic reticulum]

1404. KLMA_30034_M8_COPII_TransM_ERGL1B_sec_Sec12p_Sar1p_Sec23p_Sec24p_Bet1p_Bos1p_complex Pre budding complex forming for soluble proteins (KLMA_30034_COPII_TransM_ERGL1B_sec_Sec12p_Sar1p_Sec23p_Sec24p_Bet1p_Bos1p_complex)
   H2O[endoplasmic reticulum] + GTP [endoplasmic reticulum] + KLMA_30034_M8 [endoplasmic reticulum] -> H+[endoplasmic reticulum] + GDP [endoplasmic reticulum] + phosphate [endoplasmic reticulum] + KLMA_30034_M8_COP_coated [endoplasmic reticulum]

1405. KLMA_30034_M8_COPII_common_ERGLA_Sec12p_Sar1p_Sec23p_Sec24p_Erv29p COPII formation (KLMA_30034_COPII_ERGL_sec_Sec13p_Sec31p_Sec16p_Sed4p_Sec5p_Sec17p_complex)
   KLMA_30034_M8_COP_coated [endoplasmic reticulum] -> KLMA 30034 M8 COP coated [cytoplasm]

1406. KLMA_30034_M8_COPII_common_ERGLA_Ypt1p_Uso1p_bug1p_Bet3p_Bet5p_Trs20p_Trs23p_Trs31p_Trs33p COPII fusion (KLMA_30034_COPII_ERGL_sec_Ypt1p_Uso1p_bug1p_Bet3p_Bet5p_Trs20p_Trs23p_Trs31p_Trs33p_complex)
   H2O [cytoplasm] + GTP [cytoplasm] + KLMA 30034 M8 COP coated [cytoplasm] -> H+ [cytoplasm] + phosphate [cytoplasm] + GDP [cytoplasm] + KLMA 30034 M8[Golgi] [Golgi]

1407. KLMA 30034 M9 ERAD misfold sec Kar2p complex (KLMA_30034_misfold_ERAD_sec_Kar2p_complex)
   32 H2O[endoplasmic reticulum] + 32 ATP [endoplasmic reticulum] + KLMA_30034_M9 [endoplasmic reticulum] -> 32 H+[endoplasmic reticulum] + 32 phosphate [endoplasmic reticulum] + 32 ADP [endoplasmic reticulum] + KLMA_30034_M9_misf [endoplasmic reticulum]

1408. KLMA_30034_M9_ER demanosylation_s_ERAD3A_sec_Mns1p_complex (KLMA_30034_ERAD3A_sec_Mns1p_complex)
   8 H2O[endoplasmic reticulum] + KLMA_30034_M9_misf_G1 [endoplasmic reticulum] -> 8 D-mannose [endoplasmic reticulum] + KLMA_30034_M9_misf_G2 [endoplasmic reticulum]

1409. KLMA_30034_M9_ERNG_FL_NG_Htm1p_Pdi1P complex ER demanosylation (KLMA_30034_ERAD4A_sec_Mnl1p_Pdi1p_complex)
   8 H2O[endoplasmic reticulum] + KLMA_30034_M9_misf_G2 [endoplasmic reticulum] -> 8 D-mannose [endoplasmic reticulum] + KLMA_30034_M9_misf_G3 [endoplasmic reticulum]

1410. KLMA 30034 M9 cycle accumulation sec acc kar2p complex (KLMA_30034_cycle_accumulation_sec_acc_Kar2p_complex)
   320 H2O[endoplasmic reticulum] + 320 ATP [endoplasmic reticulum] + KLMA_30034_M9_misf2 [endoplasmic reticulum] -> 320 H+[endoplasmic reticulum] + 320 phosphate [endoplasmic reticulum] + 320 ADP [endoplasmic reticulum] + KLMA_30034_M9_misfolding_acc [endoplasmic reticulum]

1411. KLMA 30035 ERAD misfold sec Kar2p complex (KLMA_30035_misfold_ERAD_sec_Kar2p_complex)
   5 H2O[endoplasmic reticulum] + 5 ATP [endoplasmic reticulum] + KLMA_30035 [endoplasmic reticulum] -> 5 H+[endoplasmic reticulum] + 5 phosphate [endoplasmic reticulum] + 5 ADP [endoplasmic reticulum] + KLMA_30035_misf [endoplasmic reticulum]

1412. KLMA 30035 cycle accumulation sec acc kar2p complex (KLMA_30035_cycle_accumulation_sec_acc_Kar2p_complex)
   50 H2O[endoplasmic reticulum] + 50 ATP [endoplasmic reticulum] + KLMA_30035_misf2 [endoplasmic reticulum] -> 50 H+[endoplasmic reticulum] + 50 phosphate [endoplasmic reticulum] + 50 ADP [endoplasmic reticulum] + KLMA_30035_misfolding_acc [endoplasmic reticulum]

1413. KLMA_30035_COPII_TransM_ERGL1B_sec_Sec12p_Sar1p_Sec23p_Sec24p_Bet1p_Bos1p_complex Pre budding complex forming for soluble proteins (KLMA_30035_COPII_TransM_ERGL1B_sec_Sec12p_Sar1p_Sec23p_Sec24p_Bet1p_Bos1p_complex)
   H2O[endoplasmic reticulum] + GTP [endoplasmic reticulum] + KLMA_30035 [endoplasmic reticulum] -> H+[endoplasmic reticulum] + GDP [endoplasmic reticulum] + phosphate [endoplasmic reticulum] + KLMA_30035_COP_coated [endoplasmic reticulum]

1414. KLMA_30035_COPII_common_ERGLA_Sec12p_Sar1p_Sec23p_Sec24p_Erv29p COPII formation (KLMA_30035_COPII_ERGL_sec_Sec13p_Sec31p_Sec16p_Sed4p_Sec5p_Sec17p_complex)
   KLMA_30035_COP_coated [endoplasmic reticulum] -> KLMA 30035 COP coated [cytoplasm]

1415. KLMA_30035_COPII_common_ERGLA_Ypt1p_Uso1p_bug1p_Bet3p_Bet5p_Trs20p_Trs23p_Trs31p_Trs33p COPII fusion (KLMA_30035_COPII_ERGL_sec_Ypt1p_Uso1p_bug1p_Bet3p_Bet5p_Trs20p_Trs23p_Trs31p_Trs33p_complex)
   H2O [cytoplasm] + GTP [cytoplasm] + KLMA 30035 COP coated [cytoplasm] -> H+ [cytoplasm] + phosphate [cytoplasm] + GDP [cytoplasm] + KLMA_30035[Golgi] [Golgi]

1416. KLMA_30063_ERNG_FLI_NG_Cwh41p_complex ER Glycan trimming I (KLMA_30063_ERNG_FLI_NG_sec_Cwh41p_complex)
   H2O[endoplasmic reticulum] + KLMA_30063_G3M9 [endoplasmic reticulum] -> D-glucose[endoplasmic reticulum] + KLMA_30063_G2M9 [endoplasmic reticulum]

1417. KLMA_30063_ERNG_FLII_NG_Rot2p_complex ER Glycan trimming II (KLMA_30063_ERNG_FLII_NG_sec_Rot2p_complex)
   H2O[endoplasmic reticulum] + KLMA_30063_G2M9 [endoplasmic reticulum] -> D-glucose[endoplasmic reticulum] + KLMA_30063_G1M9 [endoplasmic reticulum]

1418. KLMA_30063_ERNG_FLIII_NG_Rot2p_complex ER Glycan trimming III (KLMA_30063_ERNG_FLIII_NG_sec_Rot2p_complex)
   H2O[endoplasmic reticulum] + KLMA_30063_G1M9 [endoplasmic reticulum] -> D-glucose[endoplasmic reticulum] + KLMA_30063_M9 [endoplasmic reticulum]

1419. KLMA_30063_ERNG_FLIV_NG_Mns1p_complex ER demanosylation I (KLMA_30063_ERNG_FLIV_NG_sec_Mns1p_complex)
   H2O[endoplasmic reticulum] + KLMA_30063_M9 [endoplasmic reticulum] -> D-mannose [endoplasmic reticulum] + KLMA_30063_M8 [endoplasmic reticulum]

1420. KLMA_30063_M8_COPII_TransM_ERGL1B_sec_Sec12p_Sar1p_Sec23p_Sec24p_Bet1p_Bos1p_complex Pre budding complex forming for soluble proteins (KLMA_30063_COPII_TransM_ERGL1B_sec_Sec12p_Sar1p_Sec23p_Sec24p_Bet1p_Bos1p_complex)
   H2O[endoplasmic reticulum] + GTP [endoplasmic reticulum] + KLMA_30063_M8 [endoplasmic reticulum] -> H+[endoplasmic reticulum] + GDP [endoplasmic reticulum] + phosphate [endoplasmic reticulum] + KLMA_30063_M8_COP_coated [endoplasmic reticulum]

1421. KLMA_30063_M8_COPII_common_ERGLA_Sec12p_Sar1p_Sec23p_Sec24p_Erv29p COPII formation (KLMA_30063_COPII_ERGL_sec_Sec13p_Sec31p_Sec16p_Sed4p_Sec5p_Sec17p_complex)
   KLMA_30063_M8_COP_coated [endoplasmic reticulum] -> KLMA 30063 M8 COP coated [cytoplasm]

1422. KLMA_30063_M8_COPII_common_ERGLA_Ypt1p_Uso1p_bug1p_Bet3p_Bet5p_Trs20p_Trs23p_Trs31p_Trs33p COPII fusion (KLMA_30063_COPII_ERGL_sec_Ypt1p_Uso1p_bug1p_Bet3p_Bet5p_Trs20p_Trs23p_Trs31p_Trs33p_complex)
   H2O [cytoplasm] + GTP [cytoplasm] + KLMA 30063 M8 COP coated [cytoplasm] -> H+ [cytoplasm] + phosphate [cytoplasm] + GDP [cytoplasm] + KLMA 30063 M8[Golgi] [Golgi]

1423. KLMA 30063 M9 ERAD misfold sec Kar2p complex (KLMA_30063_misfold_ERAD_sec_Kar2p_complex)
   10 H2O[endoplasmic reticulum] + 10 ATP [endoplasmic reticulum] + KLMA_30063_M9 [endoplasmic reticulum] -> 10 H+[endoplasmic reticulum] + 10 phosphate [endoplasmic reticulum] + 10 ADP [endoplasmic reticulum] + KLMA_30063_M9_misf [endoplasmic reticulum]

1424. KLMA_40539_GPI_GPI transfer using sugar and lipid dispatched from misfolded GPI protein_GPIR_complex (KLMA_40539_GPIRIB_sec_GPIR_complex)
   6-O-2-O-alpha-D-mannosyl-(1-2)-{alpha-D-mannosyl-2-O-((2-aminoethyl)phosphoryl)-(1-2)-alpha-D-mannosyl-(1-6)-2-O-((2-aminoethyl)phosphoryl)-alpha-D-mannosyl-(1-4)-alpha-D-glucosaminyl}-O-inositol-P-ceramide C (C26) [endoplasmic reticulum] + KLMA_40539 [endoplasmic reticulum] -> H2O[endoplasmic reticulum] + KLMA_40539_GPI_G6 [endoplasmic reticulum]

1425. KLMA_40539_GPI_G6_ERNG_NG_OSTC_complex ER N-glycosylation (KLMA_40539_ERNG_NG_sec_OSTC_complex)
   2 Glucose(3)Mannose(9)GlucoseNAc(2)-PP-dolichol [endoplasmic reticulum] + KLMA_40539_GPI_G6 [endoplasmic reticulum] -> 2 dolichyl phosphate[endoplasmic reticulum] + KLMA_40539_GPI_G6_G3M9 [endoplasmic reticulum]

1426. KLMA_40539_GPI_G6_ERNG_FLI_NG_Cwh41p_complex ER Glycan trimming I (KLMA_40539_ERNG_FLI_NG_sec_Cwh41p_complex)
   2 H2O[endoplasmic reticulum] + KLMA_40539_GPI_G6_G3M9 [endoplasmic reticulum] -> 2 D-glucose[endoplasmic reticulum] + KLMA_40539_GPI_G6_G2M9 [endoplasmic reticulum]

1427. KLMA_40539_GPI_G6_ERNG_FLII_NG_Rot2p_complex ER Glycan trimming II (KLMA_40539_ERNG_FLII_NG_sec_Rot2p_complex)
   2 H2O[endoplasmic reticulum] + KLMA_40539_GPI_G6_G2M9 [endoplasmic reticulum] -> 2 D-glucose[endoplasmic reticulum] + KLMA_40539_GPI_G6_G1M9 [endoplasmic reticulum]

1428. KLMA_40539_GPI_G6_ERNG_FLIII_NG_Rot2p_complex ER Glycan trimming III (KLMA_40539_ERNG_FLIII_NG_sec_Rot2p_complex)
   2 H2O[endoplasmic reticulum] + KLMA_40539_GPI_G6_G1M9 [endoplasmic reticulum] -> 2 D-glucose[endoplasmic reticulum] + KLMA_40539_GPI_G6_M9 [endoplasmic reticulum]

1429. KLMA_40539_GPI_G6_ERNG_FLIV_NG_Mns1p_complex ER demanosylation I (KLMA_40539_ERNG_FLIV_NG_sec_Mns1p_complex)
   2 H2O[endoplasmic reticulum] + KLMA_40539_GPI_G6_M9 [endoplasmic reticulum] -> 2 D-mannose [endoplasmic reticulum] + KLMA_40539_GPI_G6_M8 [endoplasmic reticulum]

1430. KLMA_40539_GPI_G6_M8_COPII_GPI_ERGL1C_sec_Sec12p_Sar1p_Sec23p_Sec24p_Emp24p_Erp1p_Erp2p_Erv25p_Bos1p_Bet1p_complex Pre budding complex forming for GPI-anchored proteins (KLMA_40539_COPII_GPI_ERGL1C_sec_Sec12p_Sar1p_Sec23p_Sec24p_Emp24p_Erp1p_Erp2p_Erv25p_Bos1p_Bet1p_complex)
   H2O[endoplasmic reticulum] + GTP [endoplasmic reticulum] + KLMA_40539_GPI_G6_M8 [endoplasmic reticulum] -> H+[endoplasmic reticulum] + GDP [endoplasmic reticulum] + phosphate [endoplasmic reticulum] + KLMA_40539_GPI_G6_M8_GPI_G1_COP [endoplasmic reticulum]

1431. KLMA_40539_GPI_G6_M8_COPII_GPI_ERGLB_Sec13p_Sec31p_Sec16p_Sed4p_Sec5p_Sec17p COPII formation (KLMA_40539_COPII_ERGL_sec_Sec13p_Sec31p_Sec16p_Sed4p_Sec5p_Sec17p_complex)
   KLMA_40539_GPI_G6_M8_GPI_G1_COP [endoplasmic reticulum] -> KLMA 40539 GPI G6 M8 GPI G2 COP [cytoplasm]

1432. KLMA_40539_GPI_G6_M8_COPII_GPI_ERGLB_Ypt1p_Uso1p_bug1p_Bet3p_Bet5p_Trs20p_Trs23p_Trs31p_Trs33p COPII fusion (KLMA_40539_COPII_ERGL_sec_Ypt1p_Uso1p_bug1p_Bet3p_Bet5p_Trs20p_Trs23p_Trs31p_Trs33p_complex)
   H2O [cytoplasm] + GTP [cytoplasm] + KLMA 40539 GPI G6 M8 GPI G2 COP [cytoplasm] -> H+ [cytoplasm] + phosphate [cytoplasm] + GDP [cytoplasm] + KLMA 40539 GPI G6 M8[Golgi] [Golgi]

1433. KLMA 40539 GPI G6 M9 ERAD misfold sec Kar2p complex (KLMA_40539_misfold_ERAD_sec_Kar2p_complex)
   13 H2O[endoplasmic reticulum] + 13 ATP [endoplasmic reticulum] + KLMA_40539_GPI_G6_M9 [endoplasmic reticulum] -> 13 H+[endoplasmic reticulum] + 13 phosphate [endoplasmic reticulum] + 13 ADP [endoplasmic reticulum] + KLMA_40539_GPI_G6_M9_misf [endoplasmic reticulum]

1434. KLMA_30063_M9_ER demanosylation_s_ERAD3A_sec_Mns1p_complex (KLMA_30063_ERAD3A_sec_Mns1p_complex)
   H2O[endoplasmic reticulum] + KLMA_30063_M9_misf_G1 [endoplasmic reticulum] -> D-mannose [endoplasmic reticulum] + KLMA_30063_M9_misf_G2 [endoplasmic reticulum]

1435. KLMA_30063_M9_ERNG_FL_NG_Htm1p_Pdi1P complex ER demanosylation (KLMA_30063_ERAD4A_sec_Mnl1p_Pdi1p_complex)
   H2O[endoplasmic reticulum] + KLMA_30063_M9_misf_G2 [endoplasmic reticulum] -> D-mannose [endoplasmic reticulum] + KLMA_30063_M9_misf_G3 [endoplasmic reticulum]

1436. KLMA 30063 M9 cycle accumulation sec acc kar2p complex (KLMA_30063_cycle_accumulation_sec_acc_Kar2p_complex)
   100 H2O[endoplasmic reticulum] + 100 ATP [endoplasmic reticulum] + KLMA_30063_M9_misf2 [endoplasmic reticulum] -> 100 H+[endoplasmic reticulum] + 100 phosphate [endoplasmic reticulum] + 100 ADP [endoplasmic reticulum] + KLMA_30063_M9_misfolding_acc [endoplasmic reticulum]

1437. KLMA 30073 ERAD misfold sec Kar2p complex (KLMA_30073_misfold_ERAD_sec_Kar2p_complex)
   14 H2O[endoplasmic reticulum] + 14 ATP [endoplasmic reticulum] + KLMA_30073 [endoplasmic reticulum] -> 14 H+[endoplasmic reticulum] + 14 phosphate [endoplasmic reticulum] + 14 ADP [endoplasmic reticulum] + KLMA_30073_misf [endoplasmic reticulum]

1438. KLMA 30073 cycle accumulation sec acc kar2p complex (KLMA_30073_cycle_accumulation_sec_acc_Kar2p_complex)
   140 H2O[endoplasmic reticulum] + 140 ATP [endoplasmic reticulum] + KLMA_30073_misf2 [endoplasmic reticulum] -> 140 H+[endoplasmic reticulum] + 140 phosphate [endoplasmic reticulum] + 140 ADP [endoplasmic reticulum] + KLMA_30073_misfolding_acc [endoplasmic reticulum]

1439. KLMA_30073_COPII_TransM_ERGL1B_sec_Sec12p_Sar1p_Sec23p_Sec24p_Bet1p_Bos1p_complex Pre budding complex forming for soluble proteins (KLMA_30073_COPII_TransM_ERGL1B_sec_Sec12p_Sar1p_Sec23p_Sec24p_Bet1p_Bos1p_complex)
   H2O[endoplasmic reticulum] + GTP [endoplasmic reticulum] + KLMA_30073 [endoplasmic reticulum] -> H+[endoplasmic reticulum] + GDP [endoplasmic reticulum] + phosphate [endoplasmic reticulum] + KLMA_30073_COP_coated [endoplasmic reticulum]

1440. KLMA_30073_COPII_common_ERGLA_Sec12p_Sar1p_Sec23p_Sec24p_Erv29p COPII formation (KLMA_30073_COPII_ERGL_sec_Sec13p_Sec31p_Sec16p_Sed4p_Sec5p_Sec17p_complex)
   KLMA_30073_COP_coated [endoplasmic reticulum] -> KLMA 30073 COP coated [cytoplasm]

1441. KLMA_30073_COPII_common_ERGLA_Ypt1p_Uso1p_bug1p_Bet3p_Bet5p_Trs20p_Trs23p_Trs31p_Trs33p COPII fusion (KLMA_30073_COPII_ERGL_sec_Ypt1p_Uso1p_bug1p_Bet3p_Bet5p_Trs20p_Trs23p_Trs31p_Trs33p_complex)
   H2O [cytoplasm] + GTP [cytoplasm] + KLMA 30073 COP coated [cytoplasm] -> H+ [cytoplasm] + phosphate [cytoplasm] + GDP [cytoplasm] + KLMA_30073[Golgi] [Golgi]

1442. KLMA_30093_ERNG_FLI_NG_Cwh41p_complex ER Glycan trimming I (KLMA_30093_ERNG_FLI_NG_sec_Cwh41p_complex)
   2 H2O[endoplasmic reticulum] + KLMA_30093_G3M9 [endoplasmic reticulum] -> 2 D-glucose[endoplasmic reticulum] + KLMA_30093_G2M9 [endoplasmic reticulum]

1443. KLMA_30093_ERNG_FLII_NG_Rot2p_complex ER Glycan trimming II (KLMA_30093_ERNG_FLII_NG_sec_Rot2p_complex)
   2 H2O[endoplasmic reticulum] + KLMA_30093_G2M9 [endoplasmic reticulum] -> 2 D-glucose[endoplasmic reticulum] + KLMA_30093_G1M9 [endoplasmic reticulum]

1444. KLMA_30093_ERNG_FLIII_NG_Rot2p_complex ER Glycan trimming III (KLMA_30093_ERNG_FLIII_NG_sec_Rot2p_complex)
   2 H2O[endoplasmic reticulum] + KLMA_30093_G1M9 [endoplasmic reticulum] -> 2 D-glucose[endoplasmic reticulum] + KLMA_30093_M9 [endoplasmic reticulum]

1445. KLMA_30093_ERNG_FLIV_NG_Mns1p_complex ER demanosylation I (KLMA_30093_ERNG_FLIV_NG_sec_Mns1p_complex)
   2 H2O[endoplasmic reticulum] + KLMA_30093_M9 [endoplasmic reticulum] -> 2 D-mannose [endoplasmic reticulum] + KLMA_30093_M8 [endoplasmic reticulum]

1446. KLMA_30093_M8_COPII_TransM_ERGL1B_sec_Sec12p_Sar1p_Sec23p_Sec24p_Bet1p_Bos1p_complex Pre budding complex forming for soluble proteins (KLMA_30093_COPII_TransM_ERGL1B_sec_Sec12p_Sar1p_Sec23p_Sec24p_Bet1p_Bos1p_complex)
   H2O[endoplasmic reticulum] + GTP [endoplasmic reticulum] + KLMA_30093_M8 [endoplasmic reticulum] -> H+[endoplasmic reticulum] + GDP [endoplasmic reticulum] + phosphate [endoplasmic reticulum] + KLMA_30093_M8_COP_coated [endoplasmic reticulum]

1447. KLMA_30093_M8_COPII_common_ERGLA_Sec12p_Sar1p_Sec23p_Sec24p_Erv29p COPII formation (KLMA_30093_COPII_ERGL_sec_Sec13p_Sec31p_Sec16p_Sed4p_Sec5p_Sec17p_complex)
   KLMA_30093_M8_COP_coated [endoplasmic reticulum] -> KLMA 30093 M8 COP coated [cytoplasm]

1448. KLMA_30093_M8_COPII_common_ERGLA_Ypt1p_Uso1p_bug1p_Bet3p_Bet5p_Trs20p_Trs23p_Trs31p_Trs33p COPII fusion (KLMA_30093_COPII_ERGL_sec_Ypt1p_Uso1p_bug1p_Bet3p_Bet5p_Trs20p_Trs23p_Trs31p_Trs33p_complex)
   H2O [cytoplasm] + GTP [cytoplasm] + KLMA 30093 M8 COP coated [cytoplasm] -> H+ [cytoplasm] + phosphate [cytoplasm] + GDP [cytoplasm] + KLMA 30093 M8[Golgi] [Golgi]

1449. KLMA 30093 M9 ERAD misfold sec Kar2p complex (KLMA_30093_misfold_ERAD_sec_Kar2p_complex)
   8 H2O[endoplasmic reticulum] + 8 ATP [endoplasmic reticulum] + KLMA_30093_M9 [endoplasmic reticulum] -> 8 H+[endoplasmic reticulum] + 8 phosphate [endoplasmic reticulum] + 8 ADP [endoplasmic reticulum] + KLMA_30093_M9_misf [endoplasmic reticulum]

1450. KLMA_30093_M9_ER demanosylation_s_ERAD3A_sec_Mns1p_complex (KLMA_30093_ERAD3A_sec_Mns1p_complex)
   2 H2O[endoplasmic reticulum] + KLMA_30093_M9_misf_G1 [endoplasmic reticulum] -> 2 D-mannose [endoplasmic reticulum] + KLMA_30093_M9_misf_G2 [endoplasmic reticulum]

1451. KLMA_30093_M9_ERNG_FL_NG_Htm1p_Pdi1P complex ER demanosylation (KLMA_30093_ERAD4A_sec_Mnl1p_Pdi1p_complex)
   2 H2O[endoplasmic reticulum] + KLMA_30093_M9_misf_G2 [endoplasmic reticulum] -> 2 D-mannose [endoplasmic reticulum] + KLMA_30093_M9_misf_G3 [endoplasmic reticulum]

1452. KLMA 30093 M9 cycle accumulation sec acc kar2p complex (KLMA_30093_cycle_accumulation_sec_acc_Kar2p_complex)
   80 H2O[endoplasmic reticulum] + 80 ATP [endoplasmic reticulum] + KLMA_30093_M9_misf2 [endoplasmic reticulum] -> 80 H+[endoplasmic reticulum] + 80 phosphate [endoplasmic reticulum] + 80 ADP [endoplasmic reticulum] + KLMA_30093_M9_misfolding_acc [endoplasmic reticulum]

1453. KLMA_30107_GPI_removal of the unsaturated acyl chain at the sn-2 position of diacylglycerol to form lyso-GPI_Per1p (KLMA_30107_GPIRIII_sec_Per1p_complex)
   H2O[endoplasmic reticulum] + KLMA_30107_GPI_G2 [endoplasmic reticulum] -> oleate [endoplasmic reticulum] + KLMA_30107_GPI_G3 [endoplasmic reticulum]

1454. KLMA_30107_GPI_C26 saturated acyl chain is transferred to the sn-2 position_Gup1p (KLMA_30107_GPIRIV_sec_Gup1p_complex)
   hexacosanoyl-CoA [endoplasmic reticulum] + KLMA_30107_GPI_G3 [endoplasmic reticulum] -> H+[endoplasmic reticulum] + coenzyme A[endoplasmic reticulum] + KLMA_30107_GPI_G4 [endoplasmic reticulum]

1455. KLMA_30107_GPI_the lipid moiety is further changed to ceramide consisting of PHS with a hydroxy-C26 fatty acid_Cwh43p_Gpi7p_Mcd4p_complex (KLMA_30107_GPIRV_sec_Cwh43p_Gpi7p_Mcd4p_complex)
   ceramide-3(C26) [endoplasmic reticulum] + KLMA_30107_GPI_G4 [endoplasmic reticulum] -> 1,2-diacyl-sn-glycerol[endoplasmic reticulum] + KLMA_30107_GPI_G5 [endoplasmic reticulum]

1456. KLMA_30107_GPI_removes a PEtN on the second mannose_Ted1p (KLMA_30107_GPIRVI_sec_Ted1p_complex)
   H2O[endoplasmic reticulum] + KLMA_30107_GPI_G5 [endoplasmic reticulum] -> O-phosphoethanolamine [endoplasmic reticulum] + KLMA_30107_GPI_G6 [endoplasmic reticulum]

1457. KLMA_30107_GPI_G6_OG_M1_M9_ER demanosylation_s_ERAD3A_sec_Mns1p_complex (KLMA_30107_ERAD3A_sec_Mns1p_complex)
   2 H2O[endoplasmic reticulum] + KLMA_30107_GPI_G6_OG_M1_M9_misf_G1 [endoplasmic reticulum] -> 2 D-mannose [endoplasmic reticulum] + KLMA_30107_GPI_G6_OG_M1_M9_misf_G2 [endoplasmic reticulum]

1458. KLMA_30107_GPI_G6_OG_M1_M9_ERNG_FL_NG_Htm1p_Pdi1P complex ER demanosylation (KLMA_30107_ERAD4A_sec_Mnl1p_Pdi1p_complex)
   2 H2O[endoplasmic reticulum] + KLMA_30107_GPI_G6_OG_M1_M9_misf_G2 [endoplasmic reticulum] -> 2 D-mannose [endoplasmic reticulum] + KLMA_30107_GPI_G6_OG_M1_M9_misf_G3 [endoplasmic reticulum]

1459. KLMA 30107 GPI G6 OG M1 M9 GPImisfoldII (KLMA_30107_ERAD5A)
   H2O[endoplasmic reticulum] + KLMA_30107_GPI_G6_OG_M1_M9_misf_G3 [endoplasmic reticulum] -> 6-O-2-O-alpha-D-mannosyl-(1-2)-{alpha-D-mannosyl-2-O-((2-aminoethyl)phosphoryl)-(1-2)-alpha-D-mannosyl-(1-6)-2-O-((2-aminoethyl)phosphoryl)-alpha-D-mannosyl-(1-4)-alpha-D-glucosaminyl}-O-inositol-P-ceramide C (C26) [endoplasmic reticulum] + KLMA_30107_GPI_G6_OG_M1_M9_misf_G4 [endoplasmic reticulum]

1460. KLMA_50637_GPI_GPI transfer using sugar and lipid dispatched from misfolded GPI protein_GPIR_complex (KLMA_50637_GPIRIB_sec_GPIR_complex)
   6-O-2-O-alpha-D-mannosyl-(1-2)-{alpha-D-mannosyl-2-O-((2-aminoethyl)phosphoryl)-(1-2)-alpha-D-mannosyl-(1-6)-2-O-((2-aminoethyl)phosphoryl)-alpha-D-mannosyl-(1-4)-alpha-D-glucosaminyl}-O-inositol-P-ceramide C (C26) [endoplasmic reticulum] + KLMA_50637 [endoplasmic reticulum] -> H2O[endoplasmic reticulum] + KLMA_50637_GPI_G6 [endoplasmic reticulum]

1461. KLMA_50637_GPI_G6_ERNG_NG_OSTC_complex ER N-glycosylation (KLMA_50637_ERNG_NG_sec_OSTC_complex)
   2 Glucose(3)Mannose(9)GlucoseNAc(2)-PP-dolichol [endoplasmic reticulum] + KLMA_50637_GPI_G6 [endoplasmic reticulum] -> 2 dolichyl phosphate[endoplasmic reticulum] + KLMA_50637_GPI_G6_G3M9 [endoplasmic reticulum]

1462. KLMA_50637_GPI_G6_ERNG_FLI_NG_Cwh41p_complex ER Glycan trimming I (KLMA_50637_ERNG_FLI_NG_sec_Cwh41p_complex)
   2 H2O[endoplasmic reticulum] + KLMA_50637_GPI_G6_G3M9 [endoplasmic reticulum] -> 2 D-glucose[endoplasmic reticulum] + KLMA_50637_GPI_G6_G2M9 [endoplasmic reticulum]

1463. KLMA_50637_GPI_G6_ERNG_FLII_NG_Rot2p_complex ER Glycan trimming II (KLMA_50637_ERNG_FLII_NG_sec_Rot2p_complex)
   2 H2O[endoplasmic reticulum] + KLMA_50637_GPI_G6_G2M9 [endoplasmic reticulum] -> 2 D-glucose[endoplasmic reticulum] + KLMA_50637_GPI_G6_G1M9 [endoplasmic reticulum]

1464. KLMA_50637_GPI_G6_ERNG_FLIII_NG_Rot2p_complex ER Glycan trimming III (KLMA_50637_ERNG_FLIII_NG_sec_Rot2p_complex)
   2 H2O[endoplasmic reticulum] + KLMA_50637_GPI_G6_G1M9 [endoplasmic reticulum] -> 2 D-glucose[endoplasmic reticulum] + KLMA_50637_GPI_G6_M9 [endoplasmic reticulum]

1465. KLMA_50637_GPI_G6_ERNG_FLIV_NG_Mns1p_complex ER demanosylation I (KLMA_50637_ERNG_FLIV_NG_sec_Mns1p_complex)
   2 H2O[endoplasmic reticulum] + KLMA_50637_GPI_G6_M9 [endoplasmic reticulum] -> 2 D-mannose [endoplasmic reticulum] + KLMA_50637_GPI_G6_M8 [endoplasmic reticulum]

1466. KLMA_50637_GPI_G6_M8_COPII_GPI_ERGL1C_sec_Sec12p_Sar1p_Sec23p_Sec24p_Emp24p_Erp1p_Erp2p_Erv25p_Bos1p_Bet1p_complex Pre budding complex forming for GPI-anchored proteins (KLMA_50637_COPII_GPI_ERGL1C_sec_Sec12p_Sar1p_Sec23p_Sec24p_Emp24p_Erp1p_Erp2p_Erv25p_Bos1p_Bet1p_complex)
   H2O[endoplasmic reticulum] + GTP [endoplasmic reticulum] + KLMA_50637_GPI_G6_M8 [endoplasmic reticulum] -> H+[endoplasmic reticulum] + GDP [endoplasmic reticulum] + phosphate [endoplasmic reticulum] + KLMA_50637_GPI_G6_M8_GPI_G1_COP [endoplasmic reticulum]

1467. KLMA_50637_GPI_G6_M8_COPII_GPI_ERGLB_Sec13p_Sec31p_Sec16p_Sed4p_Sec5p_Sec17p COPII formation (KLMA_50637_COPII_ERGL_sec_Sec13p_Sec31p_Sec16p_Sed4p_Sec5p_Sec17p_complex)
   KLMA_50637_GPI_G6_M8_GPI_G1_COP [endoplasmic reticulum] -> KLMA 50637 GPI G6 M8 GPI G2 COP [cytoplasm]

1468. KLMA_50637_GPI_G6_M8_COPII_GPI_ERGLB_Ypt1p_Uso1p_bug1p_Bet3p_Bet5p_Trs20p_Trs23p_Trs31p_Trs33p COPII fusion (KLMA_50637_COPII_ERGL_sec_Ypt1p_Uso1p_bug1p_Bet3p_Bet5p_Trs20p_Trs23p_Trs31p_Trs33p_complex)
   H2O [cytoplasm] + GTP [cytoplasm] + KLMA 50637 GPI G6 M8 GPI G2 COP [cytoplasm] -> H+ [cytoplasm] + phosphate [cytoplasm] + GDP [cytoplasm] + KLMA 50637 GPI G6 M8[Golgi] [Golgi]

1469. KLMA 50637 GPI G6 M9 ERAD misfold sec Kar2p complex (KLMA_50637_misfold_ERAD_sec_Kar2p_complex)
   14 H2O[endoplasmic reticulum] + 14 ATP [endoplasmic reticulum] + KLMA_50637_GPI_G6_M9 [endoplasmic reticulum] -> 14 H+[endoplasmic reticulum] + 14 phosphate [endoplasmic reticulum] + 14 ADP [endoplasmic reticulum] + KLMA_50637_GPI_G6_M9_misf [endoplasmic reticulum]

1470. KLMA 30107 GPI G6 OG M1 M9 cycle accumulation sec acc kar2p complex (KLMA_30107_cycle_accumulation_sec_acc_Kar2p_complex)
   130 H2O[endoplasmic reticulum] + 130 ATP [endoplasmic reticulum] + KLMA_30107_GPI_G6_OG_M1_M9_misf2 [endoplasmic reticulum] -> 130 H+[endoplasmic reticulum] + 130 phosphate [endoplasmic reticulum] + 130 ADP [endoplasmic reticulum] + KLMA_30107_GPI_G6_OG_M1_M9_misfolding_acc [endoplasmic reticulum]

1471. KLMA_30124_GPI_removal of the unsaturated acyl chain at the sn-2 position of diacylglycerol to form lyso-GPI_Per1p (KLMA_30124_GPIRIII_sec_Per1p_complex)
   H2O[endoplasmic reticulum] + KLMA_30124_GPI_G2 [endoplasmic reticulum] -> oleate [endoplasmic reticulum] + KLMA_30124_GPI_G3 [endoplasmic reticulum]

1472. KLMA_30124_GPI_C26 saturated acyl chain is transferred to the sn-2 position_Gup1p (KLMA_30124_GPIRIV_sec_Gup1p_complex)
   hexacosanoyl-CoA [endoplasmic reticulum] + KLMA_30124_GPI_G3 [endoplasmic reticulum] -> H+[endoplasmic reticulum] + coenzyme A[endoplasmic reticulum] + KLMA_30124_GPI_G4 [endoplasmic reticulum]

1473. KLMA_30124_GPI_the lipid moiety is further changed to ceramide consisting of PHS with a hydroxy-C26 fatty acid_Cwh43p_Gpi7p_Mcd4p_complex (KLMA_30124_GPIRV_sec_Cwh43p_Gpi7p_Mcd4p_complex)
   ceramide-3(C26) [endoplasmic reticulum] + KLMA_30124_GPI_G4 [endoplasmic reticulum] -> 1,2-diacyl-sn-glycerol[endoplasmic reticulum] + KLMA_30124_GPI_G5 [endoplasmic reticulum]

1474. KLMA_30124_GPI_removes a PEtN on the second mannose_Ted1p (KLMA_30124_GPIRVI_sec_Ted1p_complex)
   H2O[endoplasmic reticulum] + KLMA_30124_GPI_G5 [endoplasmic reticulum] -> O-phosphoethanolamine [endoplasmic reticulum] + KLMA_30124_GPI_G6 [endoplasmic reticulum]

1475. KLMA 30124 GPI G6 GPImisfoldII (KLMA_30124_ERAD5A)
   H2O[endoplasmic reticulum] + KLMA_30124_GPI_G6_misf_G3 [endoplasmic reticulum] -> 6-O-2-O-alpha-D-mannosyl-(1-2)-{alpha-D-mannosyl-2-O-((2-aminoethyl)phosphoryl)-(1-2)-alpha-D-mannosyl-(1-6)-2-O-((2-aminoethyl)phosphoryl)-alpha-D-mannosyl-(1-4)-alpha-D-glucosaminyl}-O-inositol-P-ceramide C (C26) [endoplasmic reticulum] + KLMA_30124_GPI_G6_misf_G4 [endoplasmic reticulum]

1476. KLMA_60037_GPI_GPI transfer using sugar and lipid dispatched from misfolded GPI protein_GPIR_complex (KLMA_60037_GPIRIB_sec_GPIR_complex)
   6-O-2-O-alpha-D-mannosyl-(1-2)-{alpha-D-mannosyl-2-O-((2-aminoethyl)phosphoryl)-(1-2)-alpha-D-mannosyl-(1-6)-2-O-((2-aminoethyl)phosphoryl)-alpha-D-mannosyl-(1-4)-alpha-D-glucosaminyl}-O-inositol-P-ceramide C (C26) [endoplasmic reticulum] + KLMA_60037 [endoplasmic reticulum] -> H2O[endoplasmic reticulum] + KLMA_60037_GPI_G6 [endoplasmic reticulum]

1477. KLMA_60037_GPI_G6_ERNG_NG_OSTC_complex ER N-glycosylation (KLMA_60037_ERNG_NG_sec_OSTC_complex)
   7 Glucose(3)Mannose(9)GlucoseNAc(2)-PP-dolichol [endoplasmic reticulum] + KLMA_60037_GPI_G6 [endoplasmic reticulum] -> 7 dolichyl phosphate[endoplasmic reticulum] + KLMA_60037_GPI_G6_G3M9 [endoplasmic reticulum]

1478. KLMA_60037_GPI_G6_ERNG_FLI_NG_Cwh41p_complex ER Glycan trimming I (KLMA_60037_ERNG_FLI_NG_sec_Cwh41p_complex)
   7 H2O[endoplasmic reticulum] + KLMA_60037_GPI_G6_G3M9 [endoplasmic reticulum] -> 7 D-glucose[endoplasmic reticulum] + KLMA_60037_GPI_G6_G2M9 [endoplasmic reticulum]

1479. KLMA_60037_GPI_G6_ERNG_FLII_NG_Rot2p_complex ER Glycan trimming II (KLMA_60037_ERNG_FLII_NG_sec_Rot2p_complex)
   7 H2O[endoplasmic reticulum] + KLMA_60037_GPI_G6_G2M9 [endoplasmic reticulum] -> 7 D-glucose[endoplasmic reticulum] + KLMA_60037_GPI_G6_G1M9 [endoplasmic reticulum]

1480. KLMA_60037_GPI_G6_ERNG_FLIII_NG_Rot2p_complex ER Glycan trimming III (KLMA_60037_ERNG_FLIII_NG_sec_Rot2p_complex)
   7 H2O[endoplasmic reticulum] + KLMA_60037_GPI_G6_G1M9 [endoplasmic reticulum] -> 7 D-glucose[endoplasmic reticulum] + KLMA_60037_GPI_G6_M9 [endoplasmic reticulum]

1481. KLMA_60037_GPI_G6_ERNG_FLIV_NG_Mns1p_complex ER demanosylation I (KLMA_60037_ERNG_FLIV_NG_sec_Mns1p_complex)
   7 H2O[endoplasmic reticulum] + KLMA_60037_GPI_G6_M9 [endoplasmic reticulum] -> 7 D-mannose [endoplasmic reticulum] + KLMA_60037_GPI_G6_M8 [endoplasmic reticulum]

1482. KLMA_60037_GPI_G6_M8_COPII_GPI_ERGL1C_sec_Sec12p_Sar1p_Sec23p_Sec24p_Emp24p_Erp1p_Erp2p_Erv25p_Bos1p_Bet1p_complex Pre budding complex forming for GPI-anchored proteins (KLMA_60037_COPII_GPI_ERGL1C_sec_Sec12p_Sar1p_Sec23p_Sec24p_Emp24p_Erp1p_Erp2p_Erv25p_Bos1p_Bet1p_complex)
   H2O[endoplasmic reticulum] + GTP [endoplasmic reticulum] + KLMA_60037_GPI_G6_M8 [endoplasmic reticulum] -> H+[endoplasmic reticulum] + GDP [endoplasmic reticulum] + phosphate [endoplasmic reticulum] + KLMA_60037_GPI_G6_M8_GPI_G1_COP [endoplasmic reticulum]

1483. KLMA_60037_GPI_G6_M8_COPII_GPI_ERGLB_Sec13p_Sec31p_Sec16p_Sed4p_Sec5p_Sec17p COPII formation (KLMA_60037_COPII_ERGL_sec_Sec13p_Sec31p_Sec16p_Sed4p_Sec5p_Sec17p_complex)
   KLMA_60037_GPI_G6_M8_GPI_G1_COP [endoplasmic reticulum] -> KLMA 60037 GPI G6 M8 GPI G2 COP [cytoplasm]

1484. KLMA_60037_GPI_G6_M8_COPII_GPI_ERGLB_Ypt1p_Uso1p_bug1p_Bet3p_Bet5p_Trs20p_Trs23p_Trs31p_Trs33p COPII fusion (KLMA_60037_COPII_ERGL_sec_Ypt1p_Uso1p_bug1p_Bet3p_Bet5p_Trs20p_Trs23p_Trs31p_Trs33p_complex)
   H2O [cytoplasm] + GTP [cytoplasm] + KLMA 60037 GPI G6 M8 GPI G2 COP [cytoplasm] -> H+ [cytoplasm] + phosphate [cytoplasm] + GDP [cytoplasm] + KLMA 60037 GPI G6 M8[Golgi] [Golgi]

1485. KLMA 60037 GPI G6 M9 ERAD misfold sec Kar2p complex (KLMA_60037_misfold_ERAD_sec_Kar2p_complex)
   56 H2O[endoplasmic reticulum] + 56 ATP [endoplasmic reticulum] + KLMA_60037_GPI_G6_M9 [endoplasmic reticulum] -> 56 H+[endoplasmic reticulum] + 56 phosphate [endoplasmic reticulum] + 56 ADP [endoplasmic reticulum] + KLMA_60037_GPI_G6_M9_misf [endoplasmic reticulum]

1486. KLMA 30124 GPI G6 cycle accumulation sec acc kar2p complex (KLMA_30124_cycle_accumulation_sec_acc_Kar2p_complex)
   50 H2O[endoplasmic reticulum] + 50 ATP [endoplasmic reticulum] + KLMA_30124_GPI_G6_misf2 [endoplasmic reticulum] -> 50 H+[endoplasmic reticulum] + 50 phosphate [endoplasmic reticulum] + 50 ADP [endoplasmic reticulum] + KLMA_30124_GPI_G6_misfolding_acc [endoplasmic reticulum]

1487. KLMA_30152_ERNG_FLI_NG_Cwh41p_complex ER Glycan trimming I (KLMA_30152_ERNG_FLI_NG_sec_Cwh41p_complex)
   3 H2O[endoplasmic reticulum] + KLMA_30152_G3M9 [endoplasmic reticulum] -> 3 D-glucose[endoplasmic reticulum] + KLMA_30152_G2M9 [endoplasmic reticulum]

1488. KLMA_30152_ERNG_FLII_NG_Rot2p_complex ER Glycan trimming II (KLMA_30152_ERNG_FLII_NG_sec_Rot2p_complex)
   3 H2O[endoplasmic reticulum] + KLMA_30152_G2M9 [endoplasmic reticulum] -> 3 D-glucose[endoplasmic reticulum] + KLMA_30152_G1M9 [endoplasmic reticulum]

1489. KLMA_30152_ERNG_FLIII_NG_Rot2p_complex ER Glycan trimming III (KLMA_30152_ERNG_FLIII_NG_sec_Rot2p_complex)
   3 H2O[endoplasmic reticulum] + KLMA_30152_G1M9 [endoplasmic reticulum] -> 3 D-glucose[endoplasmic reticulum] + KLMA_30152_M9 [endoplasmic reticulum]

1490. KLMA_30152_ERNG_FLIV_NG_Mns1p_complex ER demanosylation I (KLMA_30152_ERNG_FLIV_NG_sec_Mns1p_complex)
   3 H2O[endoplasmic reticulum] + KLMA_30152_M9 [endoplasmic reticulum] -> 3 D-mannose [endoplasmic reticulum] + KLMA_30152_M8 [endoplasmic reticulum]

1491. KLMA_30152_M8_s_COPII_normal_ERGL1A_sec_Sec12p_Sar1p_Sec23p_Sec24p_Erv29p_Bet1p_Bos1p_complex Pre budding complex forming for soluble proteins (KLMA_30152_COPII_normal_ERGL1A_sec_Sec12p_Sar1p_Sec23p_Sec24p_Erv29p_Bet1p_Bos1p_complex)
   H2O[endoplasmic reticulum] + GTP [endoplasmic reticulum] + KLMA_30152_M8 [endoplasmic reticulum] -> H+[endoplasmic reticulum] + GDP [endoplasmic reticulum] + phosphate [endoplasmic reticulum] + KLMA_30152_M8_COP_coated [endoplasmic reticulum]

1492. KLMA_30152_M8_COPII_common_ERGLA_Sec12p_Sar1p_Sec23p_Sec24p_Erv29p COPII formation (KLMA_30152_COPII_ERGL_sec_Sec13p_Sec31p_Sec16p_Sed4p_Sec5p_Sec17p_complex)
   KLMA_30152_M8_COP_coated [endoplasmic reticulum] -> KLMA 30152 M8 COP coated [cytoplasm]

1493. KLMA_30152_M8_COPII_common_ERGLA_Ypt1p_Uso1p_bug1p_Bet3p_Bet5p_Trs20p_Trs23p_Trs31p_Trs33p COPII fusion (KLMA_30152_COPII_ERGL_sec_Ypt1p_Uso1p_bug1p_Bet3p_Bet5p_Trs20p_Trs23p_Trs31p_Trs33p_complex)
   H2O [cytoplasm] + GTP [cytoplasm] + KLMA 30152 M8 COP coated [cytoplasm] -> H+ [cytoplasm] + phosphate [cytoplasm] + GDP [cytoplasm] + KLMA 30152 M8[Golgi] [Golgi]

1494. KLMA 30152 M9 ERAD misfold sec Kar2p complex (KLMA_30152_misfold_ERAD_sec_Kar2p_complex)
   17 H2O[endoplasmic reticulum] + 17 ATP [endoplasmic reticulum] + KLMA_30152_M9 [endoplasmic reticulum] -> 17 H+[endoplasmic reticulum] + 17 phosphate [endoplasmic reticulum] + 17 ADP [endoplasmic reticulum] + KLMA_30152_M9_misf [endoplasmic reticulum]

1495. KLMA_30152_M9_ER demanosylation_s_ERAD3A_sec_Mns1p_complex (KLMA_30152_ERAD3A_sec_Mns1p_complex)
   3 H2O[endoplasmic reticulum] + KLMA_30152_M9_misf_G1 [endoplasmic reticulum] -> 3 D-mannose [endoplasmic reticulum] + KLMA_30152_M9_misf_G2 [endoplasmic reticulum]

1496. KLMA_30152_M9_ERNG_FL_NG_Htm1p_Pdi1P complex ER demanosylation (KLMA_30152_ERAD4A_sec_Mnl1p_Pdi1p_complex)
   3 H2O[endoplasmic reticulum] + KLMA_30152_M9_misf_G2 [endoplasmic reticulum] -> 3 D-mannose [endoplasmic reticulum] + KLMA_30152_M9_misf_G3 [endoplasmic reticulum]